Arginine and proline metabolism in Escherichia coli KTE122
Subsystem of AGORA2 Escherichia coli KTE122, a genome-scale metabolic model of Escherichia coli KTE122, version 2.01. It holds 46 reactions and 68 genes.

- 1-Pyrroline-4-hydroxy-2-carboxylate + Water + proton <=> 2,5-Dioxopentanoate + Ammonium in the cytosol. 1-Pyrroline-4-hydroxy-2-carboxylate aminohydrolase (decyclizing) (EC 3.5.4.22), encoded by WIK_RS18365. MetaNetX MNXR93752.
- 5-Deoxyadenosine + Water => 5-deoxyribose + Adenine in the cytosol. 5-deoxyadenosine nuclosidase, no gene assigned.
- trans-Aconitate + S-Adenosyl-L-methionine => E-3-carboxy-2-pentenedioate 6-methyl ester + S-Adenosyl-L-homocysteine in the cytosol. Trans-aconitate methyltransferase (EC 2.1.1.144), encoded by WIK_RS12540 or WP_001286583.1. MetaNetX MNXR441.
- S-Adenosyl-L-methionine + [Myeline basic protein] L-arginine <=> S-Adenosyl-L-homocysteine + proton + [Myeline basic protein] N(omega)-methyl-L-arginine in the cytosol. S-Adenosyl-L-methionine:[myelin-basic-protein]-arginine N-omega methyltransferase, encoded by WP_000096036.1.
- N(2)-acetyl-L-ornithine + 2-Oxoglutarate <=> 2-acetamido-5-oxopentanoate + L-glutamate in the cytosol. acetylornithine transaminase (EC 2.6.1.11), encoded by 1169380.3.4468_7.peg. MetaNetX MNXR30610.
- ATP + L-glutamate => ADP + L-Glutamate 5-phosphate in the cytosol. glutamate 5-kinase (EC 2.7.2.11), encoded by 1169380.3.372.peg. MetaNetX MNXR32778.
- L-Glutamate 5-phosphate + proton + Nicotinamide adenine dinucleotide phosphate - reduced <=> L-Glutamate 5-semialdehyde + Nicotinamide adenine dinucleotide phosphate + hydrogenphosphate in the cytosol. Glutamate-5-semialdehyde dehydrogenase, reversible (EC 1.2.1.41), encoded by 1169380.3.373.peg. MetaNetX MNXR2454.
- N(2)-acetyl-L-ornithine + L-glutamate <=> N-acetyl-L-glutamate(2-) + Ornithine in the cytosol. ornithine transacetylase (EC 2.3.1.35), encoded by 1169380.3.4467_17.peg. MetaNetX MNXR32051.
- N-acetyl-L-glutamate(2-) + ATP => N-acetyl-L-gamma-glutamyl phosphate(3-) + ADP in the cytosol. acetylglutamate kinase (EC 2.7.2.8), encoded by (WIK_RS22010 or WP_001309895.1) or (WIK_RS22010 or WP_001309895.1). MetaNetX MNXR382.
- 4-Aminobutanoate + L-arginine <=> 4-Guanidinobutanoate + Ornithine in the cytosol. L-Arginine:glycine amidinotransferase, encoded by WIK_RS15975 or WIK_RS06040 or WIK_RS23980 or WIK_RS22070.
- 4-Guanidinobutanoate + Water <=> 4-Aminobutanoate + Urea in the cytosol. 4-Guanidinobutanoate amidinohydrolase, encoded by WP_001309292.1 or WIK_RS18910.
- S-Adenosyl-L-methionine + proton => S-Adenosylmethioninamine + Carbon dioxide in the cytosol. Adenosylmethionine Decarboxylase (EC 4.1.1.50), encoded by WIK_RS09145. Rhea 15984; KEGG R00178; MetaNetX MNXR95455.
- Allophanate + Water + 3 proton => 2 Carbon dioxide + 2 Ammonium in the cytosol. allophanate hydrolase (EC 3.5.1.54), encoded by WIK_RS16870 and WIK_RS16865. MetaNetX MNXR81667.
- 4-Guanidinobutanamide + Water => 4-Guanidinobutanoate + Ammonium in the cytosol. amidase (EC 3.5.1.4), encoded by WIK_RS01840. MetaNetX MNXR81677.
- Water + 2-Phenylacetamide => Ammonium + phenylacetate in the cytosol. amidase (EC 3.5.1.4), encoded by WIK_RS01840. MetaNetX MNXR81678.
- Acetamide + Water => Acetate + Ammonium in the cytosol. amidase (EC 3.5.1.4), encoded by WIK_RS01840. MetaNetX MNXR81680.
- Acrylamide + Water => acrylate + Ammonium in the cytosol. amidase (EC 3.5.1.4), encoded by WIK_RS01840. MetaNetX MNXR81681.
- L-arginine + proton => agmatinium(2+) + Carbon dioxide in the cytosol. arginine decarboxylase (EC 4.1.1.19), encoded by WIK_RS21230 or WIK_RS03360 or (WP_000978649.1 or WP_001295380.1). MetaNetX MNXR778.
- agmatinium(2+) + Water => Putrescine + Urea in the cytosol. agmatinase (EC 3.5.3.11), encoded by WIK_RS03370 or WP_000105566.1. MetaNetX MNXR558.
- Putrescine + Spermidine <=> trimethylenediaminium + Homospermidine in the cytosol. Spermidine:putrescine 4-aminobutyltransferase, encoded by WP_001309892.1 or WIK_RS22115.
- 2 Putrescine <=> Homospermidine + Ammonium in the cytosol. Putrescine:putrescine 4-aminobutyltransferase (ammonia-forming), encoded by WIK_RS22115 or WP_001309892.1.
- 2-Oxoglutarate + Putrescine => 4-Aminobutanal + L-glutamate in the cytosol. Putrescine Transaminase (EC 2.6.1.29), encoded by WIK_RS02810 or WP_001301395.1. MetaNetX MNXR32288.
- L-arginine <=> D-arginine in the cytosol. Arginine racemase, encoded by WIK_RS06675 or WIK_RS22565.
- L-arginine + Succinyl-CoA => Coenzyme A + proton + N2-Succinyl-L-arginine in the cytosol. Arginine succinyltransferase (EC 2.3.1.109), encoded by WP_000989429.1 or WIK_RS10755. MetaNetX MNXR879.
- 2 Water + 2 proton + N2-Succinyl-L-arginine => Carbon dioxide + 2 Ammonium + N2-Succinyl-L-ornithine in the cytosol. Succinylarginine dihydrolase (EC 2.6.1.69), encoded by WIK_RS10765 or WP_000994992.1. MetaNetX MNXR84149.
- 2-Oxoglutarate + N2-Succinyl-L-ornithine => L-glutamate + N2-Succinyl-L-glutamate 5-semialdehyde in the cytosol. Succinylornithine transaminase (EC 2.6.1.81), encoded by WIK_RS10750. MetaNetX MNXR32423.
- Water + Nicotinamide adenine dinucleotide + N2-Succinyl-L-glutamate 5-semialdehyde => 2 proton + Nicotinamide adenine dinucleotide - reduced + N2-Succinyl-L-glutamate in the cytosol. Succinylglutamic semialdehyde dehydrogenase (EC 1.2.1.71), encoded by WIK_RS10760. MetaNetX MNXR4831.
- Water + N2-Succinyl-L-glutamate => L-glutamate + Succinate in the cytosol. Succinylglutamate desuccinylase (EC 3.5.1.96), encoded by (WIK_RS10770 or WP_000368473.1) or (WP_000368473.1 or WIK_RS10770). MetaNetX MNXR32394.
- ATP + Carbon dioxide + Ammonium => ADP + Carbamoyl phosphate + 2 proton in the cytosol. Carbamate kinase, encoded by WIK_RS17825 or WIK_RS19120 or WP_000661629.1 or WP_000855391.1.
- N(2)-acetyl-L-ornithine + Carbamoyl phosphate => N-Acetyl-L-citrulline + hydrogenphosphate in the cytosol. N-acetylornithine carbamoyltransferase (EC 2.1.3.9), encoded by WIK_RS06035 or WIK_RS03385 or WP_000087308.1 or WP_000098614.1. MetaNetX MNXR8742.
- creatinine + Water + proton <=> N-Methylhydantoin + Ammonium in the cytosol. Creatinine iminohydrolase, encoded by WIK_RS13765 or WP_001176295.1.
- 2-Oxoglutarate + erythro-4-hydroxy-L-glutamate(1-) => 4-hydroxy-2-oxoglutarate(2-) + L-glutamate in the cytosol. L-Erythro-4-Hydroxyglutamate:2-Oxoglutarate Aminotransferase (EC 2.6.1.1), encoded by WIK_RS15440 or WP_000462687.1. MetaNetX MNXR33771.
- 4-hydroxy-2-oxoglutarate(2-) <=> glyoxylate + Pyruvate in the cytosol. 2-dehydro-3-deoxy-phosphogluconate aldolase (EC 4.1.2.14), encoded by (WIK_RS10255 and WIK_RS10255) or WIK_RS10255. MetaNetX MNXR1487.
- gamma-glutamyl-gamma-butyraldehyde + Water + Nicotinamide adenine dinucleotide phosphate <=> gamma-glutamyl-gamma aminobutyric acid + 2 proton + Nicotinamide adenine dinucleotide phosphate - reduced in the cytosol. gamma-glutamyl-gamma aminobutyric acid dehydrogenase (EC 1.2.1.-), encoded by WIK_RS13645 or (WP_000799946.1 or WP_001289182.1 or WIK_RS01095). MetaNetX MNXR2598.
- gamma-glutamyl-gamma-butyraldehyde + Water + Nicotinamide adenine dinucleotide <=> gamma-glutamyl-gamma aminobutyric acid + 2 proton + Nicotinamide adenine dinucleotide - reduced in the cytosol. Gamma-glutamyl-gamma aminobutyric acid dehydrogenase, NAD (EC 1.2.1.-), encoded by WIK_RS13645 or (WP_001289182.1 or WP_000799946.1 or WIK_RS01095). MetaNetX MNXR85589.
- 5-Methylthioadenosine + Water => 5-Methylthio-D-ribose + Adenine in the cytosol. methylthioadenosine nucleosidase (EC 3.2.2.16), encoded by WIK_RS08950 and WIK_RS08950. MetaNetX MNXR3638.
- 5-Methylthio-D-ribose + ATP => 5-Methylthio-5-deoxy-D-ribose 1-phosphate + ADP + proton in the cytosol. 5-methylthioribose kinase (EC 2.7.1.100), encoded by WIK_RS20355 or WP_000132327.1. MetaNetX MNXR3651.
- 5-Methylthio-5-deoxy-D-ribose 1-phosphate <=> 5-Methylthio-5-deoxy-D-ribulose 1-phosphate in the cytosol. 5-Methylthioribose-1-Phosphate Isomerase (EC 5.3.1.23), encoded by WIK_RS20350 or WP_001022014.1. Rhea 19992; KEGG R04420; MetaNetX MNXR101759.
- Nicotinamide adenine dinucleotide phosphate + L-proline <=> 1-Pyrroline-5-carboxylate + 2 proton + Nicotinamide adenine dinucleotide phosphate - reduced in the cytosol. L-ProlineNADP+ 5-oxidoreductase (EC 1.5.1.2), encoded by WIK_RS18505 or WP_001304841.1. MetaNetX MNXR7299.
- Nicotinamide adenine dinucleotide + L-proline => 1-Pyrroline-5-carboxylate + 2 proton + Nicotinamide adenine dinucleotide - reduced in the cytosol. L-ProlineNAD+ 5-Oxidoreductase (EC 1.5.1.2, 1.5.99.8), encoded by WP_001304841.1 or WIK_RS18505. Rhea 14108; KEGG R01248; MetaNetX MNXR102303.
- Flavin adenine dinucleotide oxidized + L-proline => 1-Pyrroline-5-carboxylate + Flavin adenine dinucleotide reduced + proton in the cytosol. Proline Dehydrogenase (EC 1.5.-.-, 1.5.99.8), encoded by WIK_RS15075. KEGG R10507; MetaNetX MNXR103187.
- trans-4-hydroxy-L-proline + Flavin adenine dinucleotide oxidized <=> L-1-Pyrroline-3-hydroxy-5-carboxylate + Flavin adenine dinucleotide reduced + proton in the cytosol. Proline dehydrogenase (trans-4-Hydroxy-L-proline) (EC 1.5.99.8), encoded by WIK_RS15075. MetaNetX MNXR85051.
- Glutathionylspermidine + Water => Reduced glutathione + Spermidine in the cytosol. Glutathionylspermidine amidase (EC 3.5.1.78), encoded by WIK_RS03205. MetaNetX MNXR2822.
- ATP + Reduced glutathione + Spermidine => ADP + Glutathionylspermidine + proton + hydrogenphosphate in the cytosol. Glutathionylspermidine synthetase (EC 6.3.1.8), encoded by WIK_RS03205. MetaNetX MNXR2823.
- Acetyl-CoA + Spermidine => N(1)-acetylspermidinium(2+) + Coenzyme A + proton in the cytosol. Spermidine acetyltransferase (EC 2.3.1.57), encoded by WIK_RS11815 or WP_001138584.1. MetaNetX MNXR104491.
- Acetyl-CoA + Spermidine => Coenzyme A + proton + N(8)-acetylspermidinium(2+) in the cytosol. Spermidine acetyltransferase (N8) (EC 2.3.1.57, 2.6.1.29), encoded by WP_001138584.1 or WIK_RS11815. MetaNetX MNXR104492.